Carbon metabolism - Candidatus Methylopumilus universalis
KEGG pathway muv01200
Organism: Candidatus Methylopumilus universalis (Prokaryotes > Bacteria > Betaproteobacteria > Methylopumilus)
The steps and any description are KEGG's general ones. This genome's genes are matched to them by orthology.
Only part of this genome's gene assignments is listed here.
Class: Pathway map

Pentose phosphate pathway, oxidative phase, glucose-6P => ribulose-5P (module M00006, complete in this genome)
Step 1: beta-D-Glucose 6-phosphate => D-Glucono-1,5-lactone 6-phosphate. beta-D-Glucose 6-phosphate + NADP+ <=> D-Glucono-1,5-lactone 6-phosphate + NADPH + H+ (R02736, EC 1.1.1.363, 1.1.1.49). Catalysed by glucose-6-phosphate 1-dehydrogenase: zwf (FIT94_02810). Alternatively: beta-D-Glucose 6-phosphate + NAD+ <=> D-Glucono-1,5-lactone 6-phosphate + NADH + H+ (R10907, EC 1.1.1.363). Catalysed by glucose-6-phosphate 1-dehydrogenase: zwf.
Step 2: D-Glucono-1,5-lactone 6-phosphate => 6-Phospho-D-gluconate. D-Glucono-1,5-lactone 6-phosphate + H2O <=> 6-Phospho-D-gluconate (R02035, EC 3.1.1.31). Catalysed by 6-phosphogluconolactonase: pgl (FIT94_02820).
Step 3: 6-Phospho-D-gluconate => D-Ribulose 5-phosphate. 6-Phospho-D-gluconate + NADP+ <=> D-Ribulose 5-phosphate + CO2 + NADPH + H+ (R01528, EC 1.1.1.44). Catalysed by 6-phosphogluconate dehydrogenase: gnd (FIT94_02815). Alternatively: 6-Phospho-D-gluconate + NAD+ <=> D-Ribulose 5-phosphate + CO2 + NADH + H+ (R10221, EC 1.1.1.343). Catalysed by 6-phosphogluconate dehydrogenase: gnd.

Pentose phosphate pathway, non-oxidative phase, fructose-6P => ribose-5P (module M00007, complete in this genome)
Step 1: D-Fructose 6-phosphate + D-Glyceraldehyde 3-phosphate <=> D-Erythrose 4-phosphate + D-Xylulose 5-phosphate (R01067, EC 2.2.1.1). Catalysed by transketolase: tkt (FIT94_05375).
Step 2: D-Erythrose 4-phosphate + D-Fructose 6-phosphate <=> Sedoheptulose 7-phosphate + D-Glyceraldehyde 3-phosphate. Sedoheptulose 7-phosphate + D-Glyceraldehyde 3-phosphate <=> D-Erythrose 4-phosphate + D-Fructose 6-phosphate (R08575, EC 2.2.1.2). Catalysed by transaldolase: tal (FIT94_03820).
Step 3: Sedoheptulose 7-phosphate + D-Glyceraldehyde 3-phosphate <=> D-Ribose 5-phosphate + D-Xylulose 5-phosphate (R01641, EC 2.2.1.1). Catalysed by transketolase: tkt.
Step 4: D-Xylulose 5-phosphate <=> D-Ribulose 5-phosphate. Reaction R01529.
Step 5: D-Ribulose 5-phosphate <=> D-Ribose 5-phosphate. D-Ribose 5-phosphate <=> D-Ribulose 5-phosphate (R01056, EC 5.3.1.6). Catalysed by ribose 5-phosphate isomerase A: rpiA (FIT94_00430), rpiA (FIT94_02955).

Citrate cycle, first carbon oxidation, oxaloacetate => 2-oxoglutarate (module M00010, complete in this genome)
Step 1: Oxaloacetate + Acetyl-CoA <=> Citrate. Citrate + CoA <=> Acetyl-CoA + H2O + Oxaloacetate (R00351, EC 2.3.3.1). Catalysed by citrate synthase: gltA (FIT94_00225).
Step 2: Citrate => Isocitrate. Citrate <=> cis-Aconitate + H2O (R01325, EC 4.2.1.3). Catalysed by aconitate hydratase 2 / 2-methylisocitrate dehydratase: acnB (FIT94_03850). Then: Isocitrate <=> cis-Aconitate + H2O (R01900, EC 4.2.1.3). Catalysed by aconitate hydratase 2 / 2-methylisocitrate dehydratase: acnB. Alternatively: Citrate <=> Isocitrate (R01324, EC 4.2.1.3). Catalysed by aconitate hydratase 2 / 2-methylisocitrate dehydratase: acnB.
Step 3: Isocitrate => 2-Oxoglutarate. Reaction R01899 then R00268 or R00267 or R00709.

Serine biosynthesis, glycerate-3P => serine (module M00020, partly present)
Step 1: 3-Phospho-D-glycerate => 3-Phosphonooxypyruvate. Reaction R01513.
Step 2: 3-Phosphonooxypyruvate => O-Phospho-L-serine. O-Phospho-L-serine + 2-Oxoglutarate <=> 3-Phosphonooxypyruvate + L-Glutamate (R04173, EC 2.6.1.52). Catalysed by phosphoserine aminotransferase: serC (FIT94_03145).
Step 3: O-Phospho-L-serine => L-Serine. O-Phospho-L-serine + H2O <=> L-Serine + Orthophosphate (R00582, EC 3.1.3.3). Catalysed by phosphoserine phosphatase: serB (FIT94_01975).

Further reactions
* Acetyl-CoA => Malonyl-CoA. ATP + Acetyl-CoA + HCO3- <=> ADP + Orthophosphate + Malonyl-CoA (R00742, EC 6.4.1.2). Catalysed by acetyl-CoA carboxylase, biotin carboxylase subunit: accC (FIT94_00035); acetyl-CoA carboxylase carboxyl transferase subunit alpha: FIT94_04315; acetyl-CoA carboxylase biotin carboxyl carrier protein: FIT94_00040.
* Succinate <=> Succinyl-CoA. ATP + Succinate + CoA <=> ADP + Orthophosphate + Succinyl-CoA (R00405, EC 6.2.1.5). Catalysed by succinyl-CoA synthetase alpha subunit: sucD (FIT94_01965); succinyl-CoA synthetase beta subunit: sucC (FIT94_01970).
* 3-Phospho-D-glyceroyl phosphate <=> D-Glyceraldehyde 3-phosphate. D-Glyceraldehyde 3-phosphate + Orthophosphate + NAD+ <=> 3-Phospho-D-glyceroyl phosphate + NADH + H+ (R01061, EC 1.2.1.12). Catalysed by glyceraldehyde 3-phosphate dehydrogenase (phosphorylating): gap (FIT94_05370).
* D-Glyceraldehyde 3-phosphate <=> Glycerone phosphate (R01015, EC 5.3.1.1). Catalysed by triosephosphate isomerase (TIM): FIT94_02230.
* Pyruvate => Oxaloacetate. ATP + Pyruvate + HCO3- <=> ADP + Orthophosphate + Oxaloacetate (R00344, EC 6.4.1.1). Catalysed by pyruvate carboxylase subunit B: oadA (FIT94_03470).
* Glycine => Ammonia. Glycine + Tetrahydrofolate + NAD+ <=> 5,10-Methylenetetrahydrofolate + Ammonia + CO2 + NADH + H+ (R01221, EC 1.4.1.27). Catalysed by dihydrolipoyl dehydrogenase: lpdA (FIT94_04410); glycine cleavage system H protein: gcvH (FIT94_00695).
* Acetate => Acetyl-CoA. ATP + Acetate + CoA <=> AMP + Diphosphate + Acetyl-CoA (R00235, EC 6.2.1.1). Catalysed by acetyl-CoA synthetase: acs (FIT94_03005).
* 10-Formyltetrahydrofolate => 5,10-Methenyltetrahydrofolate. 5,10-Methenyltetrahydrofolate + H2O <=> 10-Formyltetrahydrofolate + H+ (R01655, EC 3.5.4.9). Catalysed by methylenetetrahydrofolate dehydrogenase (NADP+) / methenyltetrahydrofolate cyclohydrolase: folD (FIT94_00285).
* 5,10-Methenyltetrahydrofolate => 5,10-Methylenetetrahydrofolate. 5,10-Methylenetetrahydrofolate + NADP+ <=> 5,10-Methenyltetrahydrofolate + NADPH (R01220, EC 1.5.1.5). Catalysed by methylenetetrahydrofolate dehydrogenase (NADP+) / methenyltetrahydrofolate cyclohydrolase: folD.
* 5,10-Methylenetetrahydrofolate => 5-Methyltetrahydrofolate. 5-Methyltetrahydrofolate + NAD+ <=> 5,10-Methylenetetrahydrofolate + NADH + H+ (R07168, EC 1.5.1.54). Catalysed by methylenetetrahydrofolate reductase (NADH): metF (FIT94_00485).
* D-Ribulose 5-phosphate + Formaldehyde <=> D-arabino-Hex-3-ulose 6-phosphate (R05338, EC 4.1.2.43). Catalysed by 3-hexulose-6-phosphate synthase: hxlA (FIT94_03815).
* Dihydrolipoylprotein => Lipoylprotein. Dihydrolipoylprotein + NAD+ <=> Lipoylprotein + NADH + H+ (R03815, EC 1.8.1.4). Catalysed by dihydrolipoyl dehydrogenase: lpdA.
* L-Serine => O-Acetyl-L-serine. L-Serine + Acetyl-CoA <=> O-Acetyl-L-serine + CoA (R00586, EC 2.3.1.30). Catalysed by serine O-acetyltransferase: cysE (FIT94_04550).
* (Z)-But-2-ene-1,2,3-tricarboxylate <=> (2S,3R)-3-Hydroxybutane-1,2,3-tricarboxylate. (2S,3R)-3-Hydroxybutane-1,2,3-tricarboxylate <=> (Z)-But-2-ene-1,2,3-tricarboxylate + H2O (R04425, EC 4.2.1.99). Catalysed by aconitate hydratase 2 / 2-methylisocitrate dehydratase: acnB.
* Pyruvate => Acetyl-CoA. Pyruvate + CoA + NAD+ <=> Acetyl-CoA + CO2 + NADH + H+ (R00209, EC 1.2.1.104). Catalysed by pyruvate dehydrogenase E1 component: aceE (FIT94_04400); dihydrolipoyl dehydrogenase: lpdA; pyruvate dehydrogenase E2 component (dihydrolipoyllysine-residue acetyltransferase): aceF (FIT94_04405).
* 2-Oxoglutarate => Succinyl-CoA. 2-Oxoglutarate + CoA + NAD+ <=> Succinyl-CoA + CO2 + NADH + H+ (R08549, EC 1.2.1.105). Catalysed by dihydrolipoyl dehydrogenase: lpdA.
* L-Serine => Ammonia + Pyruvate. L-Serine <=> Pyruvate + Ammonia (R00220, EC 4.3.1.19). Catalysed by threonine dehydratase: ilvA (FIT94_00435).
* Formate => CO2. Formate + NAD+ <=> H+ + CO2 + NADH (R00519, EC 1.17.1.9). Catalysed by formate dehydrogenase subunit gamma: FIT94_05565.

Modules complete in this genome
* Citrate cycle, first carbon oxidation, oxaloacetate => 2-oxoglutarate (M00010)
* Pentose phosphate pathway, oxidative phase, glucose-6P => ribulose-5P (M00006)
* Pentose phosphate pathway, non-oxidative phase, fructose-6P => ribose-5P (M00007)
* Entner-Doudoroff pathway, glucose-6P => glyceraldehyde-3P + pyruvate (M00008)
* Pentose phosphate pathway, archaea, fructose-6P => ribose-5P (M00580)
* Pyruvate oxidation, pyruvate => acetyl-CoA (M00307)
